# Arginine and proline metabolism - Paenibacillus sp. E222
KEGG pathway pezz00330
Organism: Paenibacillus sp. E222 (Prokaryotes > Bacteria > Bacilli > Paenibacillus)
Projected from a reference pathway through KEGG orthologs, so not all of it need apply to this organism.
Class: Metabolism > Amino acid metabolism

Polyamine biosynthesis, arginine => agmatine => putrescine => spermidine (module M00133, complete in this genome):
1. L-Arginine => Agmatine. L-Arginine <=> Agmatine + CO2 (R00566, EC 4.1.1.19). Catalysed by arginine decarboxylase: HW560_16010.
2. Agmatine => Putrescine. Agmatine + H2O <=> Putrescine + Urea (R01157, EC 3.5.3.11). Catalysed by agmatinase: speB (HW560_04825).
3. New starting compound: S-Adenosyl-L-methionine => S-Adenosylmethioninamine. S-Adenosyl-L-methionine + H+ <=> S-Adenosylmethioninamine + CO2 (R00178, EC 4.1.1.50). Catalysed by S-adenosylmethionine decarboxylase: HW560_12090, speD (HW560_30900).
4. S-Adenosylmethioninamine + Putrescine => Spermidine. S-Adenosylmethioninamine + Putrescine <=> 5'-Methylthioadenosine + Spermidine (R01920, EC 2.5.1.16). Catalysed by spermidine synthase: speE (HW560_04830), HW560_28330.

Proline metabolism (module M00972, complete in this genome):
1. L-Ornithine <=> L-Glutamate 5-semialdehyde. L-Ornithine + 2-Oxoglutarate <=> L-Glutamate 5-semialdehyde + L-Glutamate (R00667, EC 2.6.1.13). Catalysed by ornithine--oxo-acid transaminase: HW560_03755.
2. L-Glutamate 5-semialdehyde <=> (S)-1-Pyrroline-5-carboxylate. L-Glutamate 5-semialdehyde <=> (S)-1-Pyrroline-5-carboxylate + H2O (R03314). Non-enzymatic.
3. (S)-1-Pyrroline-5-carboxylate <=> L-Proline. L-Proline + NAD+ <=> (S)-1-Pyrroline-5-carboxylate + NADH + H+ (R01248, EC 1.5.1.2). Catalysed by pyrroline-5-carboxylate reductase: proC (HW560_17720). Alternatively: L-Proline + NADP+ <=> (S)-1-Pyrroline-5-carboxylate + NADPH + H+ (R01251, EC 1.5.1.2). Catalysed by pyrroline-5-carboxylate reductase: proC.
4. L-Proline => (S)-1-Pyrroline-5-carboxylate. L-Proline + Quinone <=> (S)-1-Pyrroline-5-carboxylate + Hydroquinone (R01253, EC 1.5.5.2). Catalysed by proline dehydrogenase: HW560_32560.

Proline biosynthesis, glutamate => proline (module M00015, complete in this genome):
1. L-Glutamate => L-Glutamyl 5-phosphate. ATP + L-Glutamate <=> ADP + L-Glutamyl 5-phosphate (R00239, EC 2.7.2.11). Catalysed by glutamate 5-kinase: HW560_17730.
2. L-Glutamyl 5-phosphate => L-Glutamate 5-semialdehyde. L-Glutamate 5-semialdehyde + Orthophosphate + NADP+ <=> L-Glutamyl 5-phosphate + NADPH + H+ (R03313, EC 1.2.1.41). Catalysed by glutamate-5-semialdehyde dehydrogenase: HW560_17725.
3. L-Glutamate 5-semialdehyde <=> (S)-1-Pyrroline-5-carboxylate. L-Glutamate 5-semialdehyde <=> (S)-1-Pyrroline-5-carboxylate + H2O (R03314). Non-enzymatic.
4. (S)-1-Pyrroline-5-carboxylate <=> L-Proline. Reaction R01251 (proC), as in step 3 of module M00972.

Further reactions:
* N4-Acetylaminobutanal => 4-Acetamidobutanoate. N4-Acetylaminobutanal + NAD+ + H2O <=> 4-Acetamidobutanoate + NADH + H+ (R05050, EC 1.2.1.3). Catalysed by aldehyde dehydrogenase (NAD+): HW560_18890, HW560_22475.
* L-Glutamate 5-semialdehyde => L-Glutamate. L-Glutamate 5-semialdehyde + NADP+ + H2O <=> L-Glutamate + NADPH + H+ (R13148, EC 1.2.1.88). Catalysed by 1-pyrroline-5-carboxylate dehydrogenase: pruA (HW560_32555).
* L-Arginine => L-Ornithine. L-Arginine + H2O <=> L-Ornithine + Urea (R00551, EC 3.5.3.1). Catalysed by arginase: rocF (HW560_03750), HW560_23330.
* N(omega)-Hydroxyarginine => Nitric oxide. 2 N(omega)-Hydroxyarginine + Reduced flavodoxin + 2 Oxygen <=> 2 L-Citrulline + 2 Nitric oxide + Oxidized flavodoxin + 2 H2O (R11713, EC 1.14.14.47). Catalysed by nitric-oxide synthase, bacterial: HW560_07700.
* 4-Guanidinobutanamide => 4-Guanidinobutanoate. 4-Guanidinobutanamide + H2O <=> 4-Guanidinobutanoate + Ammonia (R03180, EC 3.5.1.4). Catalysed by amidase: HW560_01670, HW560_21640, HW560_23020, HW560_25970.
* L-Arginine => N(omega)-Hydroxyarginine. 2 L-Arginine + 2 Reduced flavodoxin + 2 Oxygen <=> 2 N(omega)-Hydroxyarginine + 2 Oxidized flavodoxin + 2 H2O (R11712, EC 1.14.14.47). Catalysed by nitric-oxide synthase, bacterial: HW560_07700.
* 4-Aminobutyraldehyde => 4-Aminobutanoate. 4-Aminobutyraldehyde + NADP+ + H2O <=> 4-Aminobutanoate + NADPH + H+ (R01986, EC 1.2.1.3). Catalysed by aldehyde dehydrogenase (NAD+): HW560_18890, HW560_22475.
* 4-Aminobutyraldehyde => 4-Aminobutanoate. 4-Aminobutyraldehyde + NAD+ + H2O <=> 4-Aminobutanoate + NADH + H+ (R02549, EC 1.2.1.3). Catalysed by aldehyde dehydrogenase (NAD+): HW560_18890, HW560_22475.
* Putrescine => N-Acetylputrescine. Acetyl-CoA + Putrescine <=> CoA + N-Acetylputrescine (R01154, EC 2.3.1.57). Catalysed by diamine N-acetyltransferase: HW560_13050, HW560_25995, HW560_26025, HW560_26060, HW560_30200.
* Agmatine => N1-[(S)-3-amino-3-carboxypropyl]agmatine. N1-[(S)-3-amino-3-carboxypropyl]agmatine + NADP+ + H2O <=> Agmatine + L-Aspartate 4-semialdehyde + NADPH + H+ (R13291, EC 1.5.1.55). Catalysed by carboxyaminopropylagmatine dehydrogenase: HW560_19410.
* N1-[(S)-3-amino-3-carboxypropyl]agmatine => N1-(3-Aminopropyl)agmatine. N1-[(S)-3-amino-3-carboxypropyl]agmatine <=> N1-(3-Aminopropyl)agmatine + CO2 (R13284, EC 4.1.1.127). Catalysed by carboxyaminopropylagmatine decarboxylase: nspC (HW560_19415).
* Creatinine <=> Creatine. Creatinine + H2O <=> Creatine (R01884, EC 3.5.2.10). Catalysed by creatinine amidohydrolase: HW560_21645.
* Creatinine => N-Methylhydantoin. Creatinine + H2O <=> N-Methylhydantoin + Ammonia (R02922, EC 3.5.4.21). Catalysed by cytosine/creatinine deaminase: HW560_19920, HW560_21140, HW560_21675.
* N-Methylhydantoin <=> N-Carbamoylsarcosine. ATP + N-Methylhydantoin + 2 H2O <=> ADP + Orthophosphate + N-Carbamoylsarcosine (R03187, EC 3.5.2.14). Catalysed by N-methylhydantoinase A: HW560_22630; N-methylhydantoinase B: HW560_22625.
* L-Glutamate 5-semialdehyde => L-Glutamate. L-Glutamate 5-semialdehyde + NAD+ + H2O <=> L-Glutamate + NADH + H+ (R00245, EC 1.2.1.88). Catalysed by 1-pyrroline-5-carboxylate dehydrogenase: pruA.
* (S)-1-Pyrroline-5-carboxylate => L-Glutamate. (S)-1-Pyrroline-5-carboxylate + NAD+ + 2 H2O <=> L-Glutamate + NADH + H+ (R00707, EC 1.2.1.88). Catalysed by 1-pyrroline-5-carboxylate dehydrogenase: pruA.
* L-1-Pyrroline-3-hydroxy-5-carboxylate => Hydroxyproline. Hydroxyproline + NAD+ <=> L-1-Pyrroline-3-hydroxy-5-carboxylate + NADH + H+ (R03291, EC 1.5.1.2). Catalysed by pyrroline-5-carboxylate reductase: proC.
* L-1-Pyrroline-3-hydroxy-5-carboxylate => Hydroxyproline. Hydroxyproline + NADP+ <=> L-1-Pyrroline-3-hydroxy-5-carboxylate + NADPH + H+ (R03293, EC 1.5.1.2). Catalysed by pyrroline-5-carboxylate reductase: proC.
* L-4-Hydroxyglutamate semialdehyde => L-erythro-4-Hydroxyglutamate. L-erythro-4-Hydroxyglutamate + NADH + H+ <=> L-4-Hydroxyglutamate semialdehyde + NAD+ + H2O (R05051, EC 1.2.1.88). Catalysed by 1-pyrroline-5-carboxylate dehydrogenase: pruA.
* L-1-Pyrroline-3-hydroxy-5-carboxylate => L-erythro-4-Hydroxyglutamate. L-1-Pyrroline-3-hydroxy-5-carboxylate + NAD+ + 2 H2O <=> L-erythro-4-Hydroxyglutamate + NADH + H+ (R04444, EC 1.2.1.88). Catalysed by 1-pyrroline-5-carboxylate dehydrogenase: pruA.
* L-1-Pyrroline-3-hydroxy-5-carboxylate => L-erythro-4-Hydroxyglutamate. L-1-Pyrroline-3-hydroxy-5-carboxylate + NADP+ + 2 H2O <=> L-erythro-4-Hydroxyglutamate + NADPH + H+ (R04445, EC 1.2.1.88). Catalysed by 1-pyrroline-5-carboxylate dehydrogenase: pruA.

Modules complete in this genome:
* Polyamine biosynthesis, arginine => agmatine => putrescine => spermidine (M00133)
* Proline biosynthesis, glutamate => proline (M00015)
* Proline degradation, proline => glutamate (M00970)
* Proline metabolism (M00972)
